A KEGG organism pathway
Organism: Exiguobacterium sp. N4-1P (Prokaryotes > Bacteria > Bacilli > Exiguobacterium)
Derived from the reference map by orthology, which does not show that the pathway is active here.
Only part of this genome's gene assignments is listed here.

## Reactions
  L-Aspartate => beta-Alanine. L-Aspartate <=> beta-Alanine + CO2 (R00489, EC 4.1.1.11). Catalysed by aspartate 1-decarboxylase: A0126_08750.

The pathway described above: beta-Alanine metabolism - Exiguobacterium sp. N4-1P
KEGG pathway exi00410
Class: Metabolism > Metabolism of other amino acids
